# De Novo Triacylglycerol Biosynthesis TG(20:0/13:0/i-17:0) (SMP0109112, PW110155)

Organism: Bos taurus
Category: Metabolic
Propagated by homology from PW034546

## Reactions and transport
1. NADH + Dihydroxyacetone phosphate + Hydrogen Ion => NAD + Glycerol 3-phosphate; enzyme: Glycerol-3-phosphate dehydrogenase [NAD(+)], cytoplasmic (GPD1)
2. Eicosanoyl-CoA + Glycerol 3-phosphate => Coenzyme A + LPA(20:0/0:0); enzyme: Dihydroxyacetone phosphate acyltransferase (GNPAT)
3. Transport: LPA(20:0/0:0) [Mitochondrial Outer Membrane] => LPA(20:0/0:0) [Endoplasmic Reticulum Membrane]
4. LPA(20:0/0:0) + Tridecanoyl-CoA => Coenzyme A + PA(20:0/13:0); enzyme: 1-acyl-sn-glycerol-3-phosphate acyltransferase alpha (AGPAT1)
5. Water + PA(20:0/13:0) => Phosphate + DG(20:0/13:0/0:0); enzyme: Lipin 1 (LPIN1)
6. Isoheptadecanoyl-CoA + DG(20:0/13:0/0:0) => Coenzyme A + TG(20:0/13:0/i-17:0); enzyme: Diacylglycerol O-acyltransferase 1 (DGAT1)

## Linked pathways
Glycolysis via Dihydroxyacetone phosphate

## Proteins
Glycerol-3-phosphate dehydrogenase [NAD(+)], cytoplasmic (GPD1, Q5EA88); Dihydroxyacetone phosphate acyltransferase (GNPAT, A4IF87); Lipin 1 (LPIN1, E1BPE8); Diacylglycerol O-acyltransferase 1 (DGAT1, Q8MK44); 1-acyl-sn-glycerol-3-phosphate acyltransferase alpha (AGPAT1, Q95JH2)

## Metabolites
Coenzyme A; DG(20:0/13:0/0:0); Dihydroxyacetone phosphate; Eicosanoyl-CoA; Glycerol 3-phosphate; Hydrogen Ion; Isoheptadecanoyl-CoA; LPA(20:0/0:0); NAD; NADH; PA(20:0/13:0); Phosphate; TG(20:0/13:0/i-17:0); Tridecanoyl-CoA; Water

## Description
A triglyceride (TG, triacylglycerol, TAG, or triacylglyceride) is an ester derived from glycerol and three fatty acids. Triglycerides are the main constituents of body fat in humans and other animals, as well as vegetable fat. They are also present in the blood to enable the bidirectional transference of adipose fat and blood glucose from the liver, and are a major component of human skin oils (Wikipedia). De novo biosynthesis of triglycerides is also known as the phosphatidic acid pathway, and it is mainly associated with the liver and adipose tissue. All membrane-localized enzymes are coloured dark green in the image. First, dihydroxyacetone phosphate (or glycerone phosphate) from glycolysis is used by the cytosolic enzyme glycerol-3-phosphate dehydrogenase [NAD(+)] to synthesize sn-glycerol 3-phosphate. Second, the mitochondrial outer membrane enzyme glycerol-3-phosphate acyltransferase esterifies an acyl-group to the sn-1 position of sn-glycerol 3-phosphate to form 1-acyl-sn-glycerol 3-phosphate (lysophosphatidic acid or LPA). The next three steps are localized to the endoplasmic reticulum membrane. The enzyme 1-acyl-sn-glycerol-3-phosphate acyltransferase converts LPA into phosphatidic acid (1,2-diacyl-sn-glycerol 3-phosphate) by esterifying an acyl-group to the sn-2 position of the glycerol backbone. Next, magnesium-dependent phosphatidate phosphatase catalyzes the conversion of phosphatidic acid into diacylglycerol. Last, the enzyme diacylglycerol O-acyltransferase synthesizes triacylglycerol from diacylglycerol and a fatty acyl-CoA.

## References
PMID 8944226